AGORA2 Actinobacillus pleuropneumoniae serovar 11 str 56153: Vitamin B12 metabolism
Organism: Actinobacillus pleuropneumoniae serovar 11 str 56153
11 reactions and 4 genes.

1. Cobinamide adenyltransferase, EC 2.5.1.17
   ATP + Cobinamide + proton ⇌ Adenosyl cobinamide + triphosphate(5-)  (cytosol)
   MetaNetX MNXR81868

2. Adenosyl cobinamide kinase, EC 2.7.1.156
   Adenosyl cobinamide + ATP → Adenosyl cobinamide phosphate + ADP + proton  (cytosol)
   MetaNetX MNXR81559

3. Adenosyl cobinamide phosphate guanyltransferase, EC 2.7.1.156
   Adenosyl cobinamide phosphate + GTP + proton → Adenosine-GDP-cobinamide + Diphosphate  (cytosol)
   MetaNetX MNXR356

4. Adenosylcobalamin 5-phosphate synthase, EC 3.1.3.73
   Adenosine-GDP-cobinamide + N1-(alpha-D-ribosyl)-5,6-dimethylbenzimidazole → Adenosylcobalamin + GMP + proton  (cytosol)
   MetaNetX MNXR81563

5. Oxygen Independent coproporphyrinogen-III oxidase, EC 1.3.99.22
   2 S-Adenosyl-L-methionine + Coproporphyrinogen III → 2 Carbon dioxide + 2 5-Deoxyadenosine + 2 L-methionine + Protoporphyrinogen IX  (cytosol)
   Genes: APPSER11_RS05240
   MetaNetX MNXR1273

6. protoporphyrinogen oxidase (anaerobic), EC 1.3.3.4
   3 Fumarate + Protoporphyrinogen IX → Protoporphyrin + 3 Succinate  (cytosol)
   Genes: APPSER11_RS08565
   MetaNetX MNXR69778

7. alpha-ribazole 5-phosphate phosphatase, EC 3.1.3.-
   N1-(5-Phospho-alpha-D-ribosyl)-5,6-dimethylbenzimidazole + Water → hydrogenphosphate + N1-(alpha-D-ribosyl)-5,6-dimethylbenzimidazole  (cytosol)
   MetaNetX MNXR4671

8. S adenosyl L methionine uroporphyrinogen III C methyltransferase
   S-Adenosyl-L-methionine + Uroporphyrinogen III ⇌ S-Adenosyl-L-homocysteine + proton + Precorrin 1  (cytosol)
   Genes: APPSER11_RS09850
   MetaNetX MNXR5475

9. S adenosyl L methionine precorrin 1 C methyltransferase
   S-Adenosyl-L-methionine + Precorrin 1 ⇌ S-Adenosyl-L-homocysteine + dihydrosirohydrochlorin  (cytosol)
   Genes: APPSER11_RS09850
   MetaNetX MNXR6043

10. sirohydrochlorin dehydrogenase (NAD), EC 1.3.1.76, 2.1.1.107
   dihydrosirohydrochlorin + Nicotinamide adenine dinucleotide → proton + Nicotinamide adenine dinucleotide - reduced + sirohydrochlorin  (cytosol)
   Genes: 754260.3.1998_1_2.peg or 754260.3.1998_1_2.peg
   MetaNetX MNXR69898

11. sirohydrochlorin ferrochelatase, EC 2.1.1.107, 1.3.1.76, 4.99.1.4
   Fe2+ + sirohydrochlorin → 3 proton + Siroheme  (cytosol)
   Genes: APPSER11_RS09850
   MetaNetX MNXR69900

Genes: APPSER11_RS05240, APPSER11_RS09850, APPSER11_RS08565, 754260.3.1998_1_2.peg